Clostridium leptum DSM 753 (cgj-tang/MAMBO_MCMC_run): Lysine metabolism
Organism: [Clostridium] leptum DSM 753
4 reactions and 1 gene.
The model file names no subsystems; reactions are grouped by the subsystem or pathway that their identifiers have in BiGG, VMH, KEGG or MetaCyc, so a group may be only a fragment of its pathway.

reaction | equation | compartment | EC | gene rule | PMID
L,L-diaminopimelate aminotransferase | LL-2,6-Diaminoheptanedioate + 2-Oxoglutarate <=> L-glutamate(1-) + H2O + H+ + 2,3,4,5-Tetrahydrodipicolinate | cytosol | 2.6.1.83 | 428125.8.peg.2042 | -
2-Aminoadipate 6-semialdehyde | L-allysine => H2O + H+ + 1-piperideine-6-carboxylate | cytosol | 1.4.1.18 | - | -
6-Amino-2-oxohexanoate cyclation | 6-amino-2-oxohexanoic acid <=> 1-piperideine-2-carboxylate + H2O | cytosol | - | - | -
L-2-Amino-6-oxopimelate conversion to 2,3,4,5-Tetrahydrodipicolinate (spontaneous) | L-2-Amino-6-oxopimelate => H2O + H+ + 2,3,4,5-Tetrahydrodipicolinate | cytosol | - | - | -